Aflatoxin biosynthesis in Agrobacterium radiobacter (strain K84 / ATCC BAA-868)
Subsystem of Path2Models BMID000000141141, a genome-scale metabolic model of Agrobacterium radiobacter (strain K84 / ATCC BAA-868). It holds 1 reaction and 8 genes.
The model assigns no subsystems; reactions are grouped by the KEGG pathway of their KEGG reaction, so a group may be only a fragment of its pathway. Arrows are two-way because the pipeline did not curate directions.

1. Acetyl-CoA:carbon-dioxide ligase (ADP-forming), EC 6.4.1.2
   H(+) + malonyl-CoA(5-) + ADP + phosphate <=> acetyl-CoA(4-) + ATP + bicarbonate  (intracellular)
   Genes: Arad_0030 or Arad_1925 or Arad_1927 or Arad_4239 or Arad_7473 or Arad_7474 or Arad_7497 or Arad_8585

Genes: Arad_0030, Arad_1925, Arad_1927, Arad_4239, Arad_7473, Arad_7474, Arad_7497, Arad_8585